A KEGG organism pathway
Organism: Xanthomonas citri pv. fuscans (Prokaryotes > Bacteria > other Gammaproteobacteria > Xanthomonas) (part 9 of 9)
Derived from the reference map by orthology, which does not show that the pathway is active here.

[Further reactions]
  Cob(I)alamin <=> Cobamide coenzyme. ATP + Cob(I)alamin <=> Triphosphate + Cobamide coenzyme (R01492, EC 2.5.1.17). Catalysed by cob(I)alamin adenosyltransferase: XFF4834R_chr08730; cob(I)alamin adenosyltransferase: btuR.
  Deoxycytidine <=> dCMP. dCMP + H2O <=> Deoxycytidine + Orthophosphate (R01664, EC 3.1.3.5). Catalysed by 5'-nucleotidase: XFF4834R_chr29170; 5'/3'-nucleotidase: surE.
  Pyridoxal <=> Pyridoxamine. Pyridoxamine + H2O + Oxygen <=> Pyridoxal + Ammonia + Hydrogen peroxide (R01710, EC 1.4.3.5). Catalysed by pyridoxamine 5'-phosphate oxidase: pdxH.
  Pyridoxal <=> Pyridoxine. Pyridoxine + Oxygen <=> Pyridoxal + Hydrogen peroxide (R01711, EC 1.4.3.5). Catalysed by pyridoxamine 5'-phosphate oxidase: pdxH.
  (R)-S-Lactoylglutathione <=> (R)-Lactate. (R)-S-Lactoylglutathione + H2O <=> Glutathione + (R)-Lactate (R01736, EC 3.1.2.6). Catalysed by hydroxyacylglutathione hydrolase: gloB (XFF4834R_chr10680).
  2-Keto-D-gluconic acid <=> D-Gluconic acid. D-Gluconic acid + NADP+ <=> 2-Keto-D-gluconic acid + NADPH + H+ (R01739, EC 1.1.1.215). Catalysed by glyoxylate/hydroxypyruvate/2-ketogluconate reductase: ghrB.
  O-Acetyl-L-homoserine <=> L-Homoserine. Acetyl-CoA + L-Homoserine <=> CoA + O-Acetyl-L-homoserine (R01776, EC 2.3.1.31). Catalysed by homoserine O-acetyltransferase/O-succinyltransferase: XFF4834R_chr16000, XFF4834R_chr23360.
  O-Acetyl-L-homoserine <=> L-Homocysteine. O-Acetyl-L-homoserine + Thiosulfate + Thioredoxin + H+ <=> L-Homocysteine + Sulfite + Thioredoxin disulfide + Acetate (R02026). Catalysed by cystathionine gamma-synthase: metB1.
  Imidazole-4-acetaldehyde <=> Imidazole-4-acetate. Imidazole-4-acetaldehyde + NAD+ + H2O <=> Imidazole-4-acetate + NADH + H+ (R04065, EC 1.2.1.3). Catalysed by aldehyde dehydrogenase (NAD+): XFF4834R_chr08850, XFF4834R_chr41130.
  N-Methylhistamine <=> Methylimidazole acetaldehyde. N-Methylhistamine + H2O + Oxygen <=> Methylimidazole acetaldehyde + Ammonia + Hydrogen peroxide (R04674, EC 1.4.3.4). Catalysed by monoamine oxidase: XFF4834R_chr12210.
  Arachidonate <=> Phosphatidylcholine. Phosphatidylcholine + H2O <=> 1-Acyl-sn-glycero-3-phosphocholine + Arachidonate (R01317, EC 3.1.1.4). Catalysed by phospholipase A1/A2: pldA.
  Nicotinamide-beta-riboside <=> Nicotinamide D-ribonucleotide. Nicotinamide D-ribonucleotide + H2O <=> Nicotinamide-beta-riboside + Orthophosphate (R02323, EC 3.1.3.5). Catalysed by 5'-nucleotidase: XFF4834R_chr29170; 5'/3'-nucleotidase: surE.
  Nicotinamide D-ribonucleotide <=> NAD+. NAD+ + H2O <=> AMP + Nicotinamide D-ribonucleotide (R00103, EC 3.6.1.22, 3.6.1.9). Catalysed by NAD+ diphosphatase: XFF4834R_chr04990; nucleoside triphosphate diphosphatase: mazG.
  Nicotinamide D-ribonucleotide <=> NAD+. ATP + Nicotinamide D-ribonucleotide <=> Diphosphate + NAD+ (R00137, EC 2.7.7.1, 2.7.7.18). Catalysed by nicotinate-nucleotide adenylyltransferase: nadD; bifunctional NMN adenylyltransferase/nudix hydrolase: XFF4834R_chr06820.
  Nicotinamide D-ribonucleotide <=> Nicotinamide. Nicotinamide D-ribonucleotide + Diphosphate <=> Nicotinamide + 5-Phospho-alpha-D-ribose 1-diphosphate (R01271, EC 2.4.2.12). Catalysed by nicotinamide phosphoribosyltransferase: XFF4834R_chr06830.
  Nicotinamide D-ribonucleotide <=> Nicotinate D-ribonucleotide. Nicotinamide D-ribonucleotide + H2O <=> Nicotinate D-ribonucleotide + Ammonia (R02322, EC 3.5.1.42). Catalysed by nicotinamide-nucleotide amidase: XFF4834R_chr27740.
  2-Dehydro-3-deoxy-L-rhamnonate <=> 2,4-Diketo-3-deoxy-L-fuconate. 2-Dehydro-3-deoxy-L-rhamnonate + NAD+ <=> 2,4-Diketo-3-deoxy-L-fuconate + NADH + H+ (R11339, EC 1.1.1.401). Catalysed by 2-dehydro-3-deoxy-L-rhamnonate dehydrogenase (NAD+): XFF4834R_chr21390.
  2,4-Diketo-3-deoxy-L-fuconate <=> (S)-Lactate. 2,4-Diketo-3-deoxy-L-fuconate + H2O <=> (S)-Lactate + Pyruvate (R10691, EC 3.7.1.26). Catalysed by 2,4-didehydro-3-deoxy-L-rhamnonate hydrolase: XFF4834R_chr40570.
  Deoxyuridine <=> dUMP. ATP + Deoxyuridine <=> ADP + dUMP (R02099, EC 2.7.1.21). Catalysed by thymidine kinase: tdk.
  Deoxyuridine <=> dUMP. dUMP + H2O <=> Deoxyuridine + Orthophosphate (R02102, EC 3.1.3.5). Catalysed by 5'-nucleotidase: XFF4834R_chr29170; 5'/3'-nucleotidase: surE.
  (R)-S-Lactoylglutathione <=> Methylglyoxal. (R)-S-Lactoylglutathione <=> Glutathione + Methylglyoxal (R02530, EC 4.4.1.5). Catalysed by lactoylglutathione lyase: XFF4834R_chr33400, gloA (XFF4834R_chr35280).
  beta-D-Fructose 6-phosphate <=> alpha-D-Glucose 6-phosphate. alpha-D-Glucose 6-phosphate <=> beta-D-Fructose 6-phosphate (R02740, EC 5.3.1.9). Catalysed by glucose-6-phosphate isomerase: XFF4834R_chr19180.
  2-Deoxy-D-ribose 5-phosphate <=> Deoxyribose. 2-Deoxy-D-ribose 5-phosphate + ADP <=> Deoxyribose + ATP (R02750, EC 2.7.1.15). Catalysed by ribokinase: XFF4834R_chr08240, XFF4834R_chr15500.
  3-Oxoacyl-[acyl-carrier protein] <=> (3R)-3-Hydroxyacyl-[acyl-carrier protein]. (3R)-3-Hydroxyacyl-[acyl-carrier protein] + NADP+ <=> 3-Oxoacyl-[acyl-carrier protein] + NADPH + H+ (R02767, EC 1.1.1.100). Catalysed by 3-oxoacyl-[acyl-carrier protein] reductase: XFF4834R_chr00540, XFF4834R_chr03700, fabG, XFF4834R_chr39580.
  (3R)-3-Hydroxyacyl-[acyl-carrier protein] <=> trans-2,3-Dehydroacyl-[acyl-carrier protein]. (3R)-3-Hydroxyacyl-[acyl-carrier protein] <=> trans-2,3-Dehydroacyl-[acyl-carrier protein] + H2O (R10208, EC 4.2.1.59). Catalysed by 3-hydroxyacyl-[acyl-carrier protein] dehydratase / trans-2-decenoyl-[acyl-carrier protein] isomerase: fabA; 3-hydroxyacyl-[acyl-carrier-protein] dehydratase: fabZ.
  UDP-N-acetylmuramoyl-L-alanyl-gamma-D-glutamyl-L-lysine <=> UDPMurNAc(oyl-L-Ala-D-gamma-Glu-L-Lys-D-Ala-D-Ala). ATP + UDP-N-acetylmuramoyl-L-alanyl-gamma-D-glutamyl-L-lysine + D-Alanyl-D-alanine <=> ADP + Orthophosphate + UDPMurNAc(oyl-L-Ala-D-gamma-Glu-L-Lys-D-Ala-D-Ala) (R04573, EC 6.3.2.10). Catalysed by UDP-N-acetylmuramoyl-tripeptide--D-alanyl-D-alanine ligase: murF.
  UDPMurNAc(oyl-L-Ala-D-gamma-Glu-L-Lys-D-Ala-D-Ala) <=> MurAc(oyl-L-Ala-D-gamma-Glu-L-Lys-D-Ala-D-Ala)-diphospho-undecaprenol. UDPMurNAc(oyl-L-Ala-D-gamma-Glu-L-Lys-D-Ala-D-Ala) + di-trans,poly-cis-Undecaprenyl phosphate <=> UMP + MurAc(oyl-L-Ala-D-gamma-Glu-L-Lys-D-Ala-D-Ala)-diphospho-undecaprenol (R05629, EC 2.7.8.13). Catalysed by phospho-N-acetylmuramoyl-pentapeptide-transferase: mraY.
  MurAc(oyl-L-Ala-D-gamma-Glu-L-Lys-D-Ala-D-Ala)-diphospho-undecaprenol <=> Undecaprenyl-diphospho-N-acetylmuramoyl-(N-acetylglucosamine)-L-alanyl-gamma-D-glutamyl-L-lysyl-D-alanyl-D-alanine. MurAc(oyl-L-Ala-D-gamma-Glu-L-Lys-D-Ala-D-Ala)-diphospho-undecaprenol + UDP-N-acetyl-alpha-D-glucosamine <=> Undecaprenyl-diphospho-N-acetylmuramoyl-(N-acetylglucosamine)-L-alanyl-gamma-D-glutamyl-L-lysyl-D-alanyl-D-alanine + UDP (R05662, EC 2.4.1.227). Catalysed by UDP-N-acetylglucosamine--N-acetylmuramyl-(pentapeptide) pyrophosphoryl-undecaprenol N-acetylglucosamine transferase: murG.
  XTP <=> Xanthosine 5'-phosphate. XTP + H2O <=> Xanthosine 5'-phosphate + Diphosphate (R02720, EC 3.6.1.66). Catalysed by XTP/dITP diphosphohydrolase: rdgB.
  5-Hydroxyindoleacetaldehyde <=> Serotonin. Serotonin + H2O + Oxygen <=> 5-Hydroxyindoleacetaldehyde + Ammonia + Hydrogen peroxide (R02908, EC 1.4.3.4). Catalysed by monoamine oxidase: XFF4834R_chr12210.
  Pantetheine <=> Pantetheine 4'-phosphate. ATP + Pantetheine <=> ADP + Pantetheine 4'-phosphate (R02971, EC 2.7.1.33). Catalysed by type III pantothenate kinase: XFF4834R_chr38830.
  UDP-N-acetylmuramoyl-L-alanine <=> UDP-N-acetylmuramate. ATP + UDP-N-acetylmuramate + L-Alanine <=> ADP + Orthophosphate + UDP-N-acetylmuramoyl-L-alanine (R03193, EC 6.3.2.8). Catalysed by UDP-N-acetylmuramate--alanine ligase: murC (XFF4834R_chr07840).
  O-Acetyl-L-homoserine <=> L-Cystathionine. O-Acetyl-L-homoserine + L-Cysteine <=> L-Cystathionine + Acetate (R03217, EC 2.5.1.48). Catalysed by cystathionine gamma-synthase: metB1.
  4-Trimethylammoniobutanal <=> 4-Trimethylammoniobutanoate. 4-Trimethylammoniobutanal + NAD+ + H2O <=> 4-Trimethylammoniobutanoate + NADH + H+ (R03283, EC 1.2.1.3). Catalysed by aldehyde dehydrogenase (NAD+): XFF4834R_chr08850, XFF4834R_chr41130.
  2-Carboxy-2,5-dihydro-5-oxofuran-2-acetate <=> 3-Carboxy-cis,cis-muconate (R03307, EC 5.5.1.2). Catalysed by 3-carboxy-cis,cis-muconate cycloisomerase: pcaB (XFF4834R_chr03530).
  3-Carboxy-cis,cis-muconate <=> 3,4-Dihydroxybenzoate. 3,4-Dihydroxybenzoate + Oxygen <=> 3-Carboxy-cis,cis-muconate (R01631, EC 1.13.11.3). Catalysed by protocatechuate 3,4-dioxygenase, alpha subunit: pcaG (XFF4834R_chr03520); protocatechuate 3,4-dioxygenase, beta subunit: pcaH (XFF4834R_chr03510).
  2-Carboxy-2,5-dihydro-5-oxofuran-2-acetate <=> 2-Oxo-2,3-dihydrofuran-5-acetate. 2-Carboxy-2,5-dihydro-5-oxofuran-2-acetate <=> 2-Oxo-2,3-dihydrofuran-5-acetate + CO2 (R03470, EC 4.1.1.44). Catalysed by 4-carboxymuconolactone decarboxylase: pcaC (XFF4834R_chr03550).
  3'-AMP <=> Adenosine. 3'-AMP + H2O <=> Adenosine + Orthophosphate (R01562, EC 3.1.3.6). Catalysed by 5'/3'-nucleotidase: surE.
  3'-UMP <=> Uridine. 3'-UMP + H2O <=> Uridine + Orthophosphate (R01877, EC 3.1.3.6). Catalysed by 5'/3'-nucleotidase: surE.
  Carbamate <=> Carbamoyl phosphate. ATP + Carbamate <=> ADP + Carbamoyl phosphate (R01395, EC 6.3.5.5). Catalysed by carbamoyl-phosphate synthase large subunit: carB; carbamoyl-phosphate synthase small subunit: carA.
  D-Allose 6-phosphate <=> D-Allulose 6-phosphate (R09030, EC 5.3.1.6). Catalysed by ribose 5-phosphate isomerase B: XFF4834R_chr00830.
  L-Selenocysteine <=> L-Alanine + Hydrogen selenide. L-Selenocysteine + Reduced acceptor <=> Hydrogen selenide + L-Alanine + Acceptor (R03599, EC 4.4.1.16). Catalysed by cysteine desulfurase / selenocysteine lyase: sufS (XFF4834R_chr17010).
  Linoleate <=> Phosphatidylcholine. Phosphatidylcholine + H2O <=> 1-Acyl-sn-glycero-3-phosphocholine + Linoleate (R07064, EC 3.1.1.4). Catalysed by phospholipase A1/A2: pldA.
  Glutaminyl-tRNA <=> L-Glutamine. ATP + L-Glutamine + tRNA(Gln) <=> AMP + Diphosphate + Glutaminyl-tRNA (R03652, EC 6.1.1.18). Catalysed by glutaminyl-tRNA synthetase: glnS (XFF4834R_chr09000).
  2-Dehydro-3-deoxy-L-fuconate <=> L-Fuconate. L-Fuconate <=> 2-Dehydro-3-deoxy-L-fuconate + H2O (R03688, EC 4.2.1.68). Catalysed by L-fuconate dehydratase: XFF4834R_chr40580.
  Aminoacetone <=> Methylglyoxal. Aminoacetone + H2O + Oxygen <=> Methylglyoxal + Ammonia + Hydrogen peroxide (R02529, EC 1.4.3.4). Catalysed by monoamine oxidase: XFF4834R_chr12210.
  Phylloquinone <=> Phylloquinol. Phylloquinone + NADH + H+ <=> Phylloquinol + NAD+ (R03816, EC 1.6.5.2). Catalysed by NAD(P)H dehydrogenase (quinone): XFF4834R_chr00590; NAD(P)H dehydrogenase (quinone): wrbA, XFF4834R_chr36060; NAD(P)H dehydrogenase (quinone): XFF4834R_chr03130.
  Glutaminyl-tRNA <=> L-Glutamyl-tRNA(Gln). Glutaminyl-tRNA + L-Glutamate + Orthophosphate + ADP <=> L-Glutamyl-tRNA(Gln) + L-Glutamine + ATP + H2O (R03905, EC 6.3.5.7). Catalysed by aspartyl-tRNA(Asn)/glutamyl-tRNA(Gln) amidotransferase subunit A: XFF4834R_chr02800.
  3'-CMP <=> Cytidine. 3'-CMP + H2O <=> Cytidine + Orthophosphate (R02370, EC 3.1.3.6). Catalysed by 5'/3'-nucleotidase: surE.
  2-Hydroxyglutarate <=> 2-Hydroxyglutaryl-CoA. Acetyl-CoA + 2-Hydroxyglutarate <=> Acetate + 2-Hydroxyglutaryl-CoA (R04000, EC 2.8.3.12). Catalysed by glutaconate CoA-transferase, subunit A: XFF4834R_chr03480; glutaconate CoA-transferase, subunit B: XFF4834R_chr03490.
  3-Hydroxyisovaleryl-CoA <=> 3-Methylcrotonyl-CoA. 3-Hydroxyisovaleryl-CoA <=> 3-Methylcrotonyl-CoA + H2O (R04137, EC 4.2.1.17). Catalysed by 3-hydroxyacyl-CoA dehydrogenase / enoyl-CoA hydratase / 3-hydroxybutyryl-CoA epimerase: fadJ.
  Globoside <=> alpha-D-Galactosyl-(1->4)-beta-D-galactosyl-(1->4)-beta-D-glucosyl-(1<->1)-ceramide. alpha-D-Galactosyl-(1->4)-beta-D-galactosyl-(1->4)-beta-D-glucosyl-(1<->1)-ceramide + N-Acetyl-D-galactosamine <=> Globoside + H2O (R04184, EC 3.2.1.52). Catalysed by hexosaminidase: XFF4834R_chr15590.
  (2S,3S)-3-Hydroxy-2-methylbutanoyl-CoA <=> 2-Methylacetoacetyl-CoA. (2S,3S)-3-Hydroxy-2-methylbutanoyl-CoA + NAD+ <=> 2-Methylacetoacetyl-CoA + NADH + H+ (R04203, EC 1.1.1.35). Catalysed by 3-hydroxyacyl-CoA dehydrogenase / enoyl-CoA hydratase / 3-hydroxybutyryl-CoA epimerase: fadJ.
  (2S,3S)-3-Hydroxy-2-methylbutanoyl-CoA <=> 2-Methylbut-2-enoyl-CoA. (2S,3S)-3-Hydroxy-2-methylbutanoyl-CoA <=> 2-Methylbut-2-enoyl-CoA + H2O (R04204, EC 4.2.1.17). Catalysed by 3-hydroxyacyl-CoA dehydrogenase / enoyl-CoA hydratase / 3-hydroxybutyryl-CoA epimerase: fadJ.
  (1E)-4-Oxobut-1-ene-1,2,4-tricarboxylate <=> (1E,3E)-4-Hydroxybuta-1,3-diene-1,2,4-tricarboxylate (R07839, EC 5.3.2.8). Catalysed by 4-oxalomesaconate tautomerase: XFF4834R_chr40260.
  O-1-Alk-1-enyl-2-acyl-sn-glycero-3-phosphoethanolamine <=> 1-Alkenyl-2-acylglycerol. O-1-Alk-1-enyl-2-acyl-sn-glycero-3-phosphoethanolamine + H2O <=> 1-Alkenyl-2-acylglycerol + Ethanolamine phosphate (R07381, EC 3.1.4.3). Catalysed by phospholipase C: XFF4834R_chr10300.
  N-Acetyl-D-galactosaminyl-(N-acetylneuraminyl)-D-galactosyl-D-glucosylceramide <=> GM3. N-Acetyl-D-galactosaminyl-(N-acetylneuraminyl)-D-galactosyl-D-glucosylceramide + H2O <=> GM3 + N-Acetyl-D-galactosamine (R04586, EC 3.2.1.52). Catalysed by hexosaminidase: XFF4834R_chr15590.
  Phenylpropanoate <=> cis-3-(Carboxy-ethyl)-3,5-cyclo-hexadiene-1,2-diol. Phenylpropanoate + Oxygen + NADH + H+ <=> cis-3-(Carboxy-ethyl)-3,5-cyclo-hexadiene-1,2-diol + NAD+ (R06782, EC 1.14.12.19). Catalysed by 3-phenylpropionate/trans-cinnamate dioxygenase ferredoxin component: XFF4834R_chr16990.
  5-Hydroxyindoleacetaldehyde <=> 5-Hydroxyindoleacetate. 5-Hydroxyindoleacetaldehyde + NAD+ + H2O <=> 5-Hydroxyindoleacetate + H+ + NADH (R04903, EC 1.2.1.3). Catalysed by aldehyde dehydrogenase (NAD+): XFF4834R_chr08850, XFF4834R_chr41130.
  5-Hydroxykynurenamine <=> 4,6-Dihydroxyquinoline. 5-Hydroxykynurenamine + H2O + Oxygen <=> 4,6-Dihydroxyquinoline + Ammonia + Hydrogen peroxide + H2O (R04908, EC 1.4.3.4). Catalysed by monoamine oxidase: XFF4834R_chr12210.
  Se-Methyl-L-selenocysteine <=> Methaneselenol. Se-Methyl-L-selenocysteine + H2O <=> Pyruvate + Ammonia + Methaneselenol (R09366, EC 4.4.1.1). Catalysed by cystathionine gamma-lyase: XFF4834R_chr34960.
  L-Selenocysteine <=> L-Selenocystathionine. O-Phosphorylhomoserine + L-Selenocysteine <=> L-Selenocystathionine + Orthophosphate (R04944, EC 2.5.1.48). Catalysed by cystathionine gamma-synthase: metB1.
  Selenohomocysteine <=> L-Selenomethionine. Selenohomocysteine + 5-Methyltetrahydropteroyltri-L-glutamate <=> L-Selenomethionine + Tetrahydropteroyltri-L-glutamate (R09365, EC 2.1.1.14). Catalysed by 5-methyltetrahydropteroyltriglutamate--homocysteine methyltransferase: metE.
  L-Selenomethionine <=> Methaneselenol. L-Selenomethionine + H2O <=> Methaneselenol + Ammonia + 2-Oxobutanoate (R04770, EC 4.4.1.1). Catalysed by cystathionine gamma-lyase: XFF4834R_chr34960.
  L-Selenomethionine <=> Selenomethionyl-tRNA(Met). ATP + L-Selenomethionine + tRNA(Met) <=> AMP + Diphosphate + Selenomethionyl-tRNA(Met) (R04773, EC 6.1.1.10). Catalysed by methionyl-tRNA synthetase: metG (XFF4834R_chr31140).
  L-Selenocysteine <=> L-Selenocystathionine. O-Succinyl-L-homoserine + L-Selenocysteine <=> L-Selenocystathionine + Succinate (R04946, EC 2.5.1.48). Catalysed by cystathionine gamma-synthase: metB1.
  GA2 <=> Lactosylceramide. GA2 + H2O <=> Lactosylceramide + N-Acetyl-D-galactosamine (R03492, EC 3.2.1.52). Catalysed by hexosaminidase: XFF4834R_chr15590.
  Guanosine 3'-phosphate <=> Guanosine. Guanosine 3'-phosphate + H2O <=> Guanosine + Orthophosphate (R02148, EC 3.1.3.6). Catalysed by 5'/3'-nucleotidase: surE.
  trans-3-Chloroacrylic acid <=> trans-3-Chloroallyl aldehyde. trans-3-Chloroallyl aldehyde + H2O <=> trans-3-Chloroacrylic acid + 2 H+ (R05237, EC 1.2.1.3). Catalysed by aldehyde dehydrogenase (NAD+): XFF4834R_chr08850, XFF4834R_chr41130.
  trans-3-Chloroallyl aldehyde <=> trans-3-Chloro-2-propene-1-ol. trans-3-Chloro-2-propene-1-ol + NAD+ <=> trans-3-Chloroallyl aldehyde + NADH + H+ (R05233, EC 1.1.1.1). Catalysed by alcohol dehydrogenase: XFF4834R_chr18010; S-(hydroxymethyl)glutathione dehydrogenase / alcohol dehydrogenase: XFF4834R_chr06610, frmA.
  cis-3-Chloroacrylic acid <=> cis-3-Chloroallyl aldehyde. cis-3-Chloroallyl aldehyde + H2O <=> cis-3-Chloroacrylic acid + 2 H+ (R05238, EC 1.2.1.3). Catalysed by aldehyde dehydrogenase (NAD+): XFF4834R_chr08850, XFF4834R_chr41130.
  cis-3-Chloroallyl aldehyde <=> cis-3-Chloro-2-propene-1-ol. cis-3-Chloro-2-propene-1-ol + NAD+ <=> cis-3-Chloroallyl aldehyde + NADH + H+ (R05234, EC 1.1.1.1). Catalysed by alcohol dehydrogenase: XFF4834R_chr18010; S-(hydroxymethyl)glutathione dehydrogenase / alcohol dehydrogenase: XFF4834R_chr06610, frmA.
  Chloroacetic acid <=> Chloroacetaldehyde. Chloroacetaldehyde + NAD+ + H2O <=> Chloroacetic acid + NADH + H+ (R05286, EC 1.2.1.3). Catalysed by aldehyde dehydrogenase (NAD+): XFF4834R_chr08850, XFF4834R_chr41130.
  cis-2-Chloro-4-carboxymethylenebut-2-en-1,4-olide <=> 2-Chloromaleylacetate. cis-2-Chloro-4-carboxymethylenebut-2-en-1,4-olide + H2O <=> 2-Chloromaleylacetate (R05511, EC 3.1.1.45). Catalysed by carboxymethylenebutenolidase: XFF4834R_chr18980.
  D-Galactarate <=> 5-Dehydro-4-deoxy-D-glucarate. D-Galactarate <=> 5-Dehydro-4-deoxy-D-glucarate + H2O (R05608, EC 4.2.1.42). Catalysed by galactarate dehydratase: garD (XFF4834R_chr12580).
  L-Allothreonine <=> Glycine. L-Allothreonine <=> Glycine + Acetaldehyde (R06171, EC 4.1.2.48). Catalysed by threonine aldolase: XFF4834R_chr04660.
  1-(1-Alkenyl)-sn-glycero-3-phosphoethanolamine <=> O-1-Alk-1-enyl-2-acyl-sn-glycero-3-phosphoethanolamine. O-1-Alk-1-enyl-2-acyl-sn-glycero-3-phosphoethanolamine + H2O <=> 1-(1-Alkenyl)-sn-glycero-3-phosphoethanolamine + Carboxylate (R07379, EC 3.1.1.4). Catalysed by phospholipase A1/A2: pldA.
  4-Fluoromuconolactone <=> 2-Maleylacetate. 4-Fluoromuconolactone + H2O <=> 2-Maleylacetate + Hydrofluoric acid (R08121, EC 3.1.1.45). Catalysed by carboxymethylenebutenolidase: XFF4834R_chr18980.
  Linamarin <=> Acetone cyanohydrin. Linamarin + H2O <=> Acetone cyanohydrin + beta-D-Glucose (R10040, EC 3.2.1.21). Catalysed by beta-glucosidase: XFF4834R_chr15570, celD, bglS, bglX1, bglX4.
  2-Dehydro-3-deoxy-L-fuconate <=> 2,4-Diketo-3-deoxy-L-fuconate. 2-Dehydro-3-deoxy-L-fuconate + NAD+ <=> 2,4-Diketo-3-deoxy-L-fuconate + NADH + H+ (R10690, EC 1.1.1.434). Catalysed by 2-dehydro-3-deoxy-L-fuconate 4-dehydrogenase: ucpA (XFF4834R_chr40560).
  (S)-2-Aminobutanoate <=> 2-Oxobutanoate. (S)-2-Aminobutanoate + 2-Oxoglutarate <=> 2-Oxobutanoate + L-Glutamate (R10991, EC 2.6.1.42). Catalysed by branched-chain amino acid aminotransferase: ilvE.
  (S)-2-Aminobutanoate <=> gamma-L-Glutamyl-L-2-aminobutyrate. ATP + L-Glutamate + (S)-2-Aminobutanoate <=> ADP + Orthophosphate + gamma-L-Glutamyl-L-2-aminobutyrate (R10993, EC 6.3.2.2). Catalysed by glutamate---cysteine ligase: XFF4834R_chr07360.
  gamma-L-Glutamyl-L-2-aminobutyrate <=> Ophthalmate. ATP + gamma-L-Glutamyl-L-2-aminobutyrate + Glycine <=> ADP + Orthophosphate + Ophthalmate (R10994, EC 6.3.2.3). Catalysed by glutathione synthase: gshB.
  Oxamate <=> Oxalate. Oxamate + H2O <=> Oxalate + Ammonia (R11617, EC 3.5.1.126). Catalysed by oxamate amidohydrolase: ggt1 (XFF4834R_chr02790).
  H. pylori KDO2-lipid IVA <=> Stearoyl-KDO2-lipid IVA. Octadecanoyl-[acyl-carrier protein] + H. pylori KDO2-lipid IVA <=> Stearoyl-KDO2-lipid IVA + Acyl-carrier protein (R12193, EC 2.3.1.-). Catalysed by Kdo2-lipid IVA lauroyltransferase/acyltransferase: XFF4834R_chr11820, XFF4834R_chr36820.
  UDP-N-acetylmuramoyl-L-alanine <=> UDP-N-acetyl-alpha-D-muramoyl-L-alanyl-L-glutamate. ATP + UDP-N-acetylmuramoyl-L-alanine + L-Glutamate <=> ADP + Orthophosphate + UDP-N-acetyl-alpha-D-muramoyl-L-alanyl-L-glutamate (R12272, EC 6.3.2.53). Catalysed by UDP-N-acetylmuramoyl-L-alanine---L-glutamate ligase: murD (XFF4834R_chr17310).
  UDP-N-acetyl-alpha-D-muramoyl-L-alanyl-L-glutamate <=> UDP-N-acetylmuramoyl-L-alanyl-D-glutamate. ATP + UDP-N-acetyl-alpha-D-muramoyl-L-alanyl-L-glutamate + H2O <=> AMP + Diphosphate + UDP-N-acetylmuramoyl-L-alanyl-D-glutamate (R12271, EC 5.1.1.23). Catalysed by UDP-N-acetyl-alpha-D-muramoyl-L-alanyl-L-glutamate epimerase: XFF4834R_chr17300.
  Daidzin <=> Daidzein. Daidzin + H2O <=> Daidzein + beta-D-Glucose (R13051, EC 3.2.1.21). Catalysed by beta-glucosidase: XFF4834R_chr15570, celD, bglS, bglX1, bglX4.
  Acyl-[acyl-carrier protein] + Malonyl-[acyl-carrier protein] <=> 3-Oxoacyl-[acyl-carrier protein] + CO2 + Acyl-carrier protein (R02768, EC 2.3.1.179, 2.3.1.41). Catalysed by 3-oxoacyl-[acyl-carrier-protein] synthase I: fabB, XFF4834R_chr39540; 3-oxoacyl-[acyl-carrier-protein] synthase II: fabF.

[Other genes on the map]
  XFF4834R_chr24410: Putative ubiquinol-cytochrome c reductase, iron-sulfur subunit [K00411; EC 7.1.1.8]
  XFF4834R_chr24400: Putative ubiquinol-cytochrome c reductase, cytochrome b subunit [K00412]
  XFF4834R_chr24390: Putative ubiquinol-cytochrome c reductase, cytochrome c1 subunit [K00413]
  XFF4834R_chr23420: conserved hypothetical protein [K00424; EC 7.1.1.7]
  XFF4834R_chr00740: putative fatty acid desaturase protein [K00507; EC 1.14.19.1]
  XFF4834R_chr31220: putative fatty acid desaturase protein [K00507; EC 1.14.19.1]
  atpB (XFF4834R_chr35510): F0F1 ATP synthase subunit A [K02108]
  atpF (XFF4834R_chr35490): F0F1 ATP synthase subunit B [K02109]
  atpE (XFF4834R_chr35500): F0F1 ATP synthase subunit C [K02110]
  atpA (XFF4834R_chr35470): F0F1 ATP synthase alpha subunit [K02111; EC 7.1.2.2, 7.2.2.1]
  atpD (XFF4834R_chr35450): F0F1 ATP synthase beta subunit [K02112; EC 7.1.2.2, 7.2.2.1]
  atpH (XFF4834R_chr35480): F0F1 ATP synthase delta subunit [K02113]
  atpC (XFF4834R_chr35440): F1 sector of membrane-bound ATP synthase, epsilon subunit [K02114]
  atpG (XFF4834R_chr35460): F0F1 ATP synthase gamma subunit [K02115]
  ctaG (XFF4834R_chr37730): putative cytochrome C oxidase assembly protein CtaG [K02258]
  XFF4834R_chr37750: probable cytochrome c oxidase, subunit I [K02274; EC 7.1.1.9]
  XFF4834R_chr37760: putative cytochrome c oxidase, subunit II [K02275; EC 7.1.1.9]
  XFF4834R_chr37720: probable cytochrome c oxidase, subunit III [K02276; EC 7.1.1.9]
  cyoC (XFF4834R_chr32750): probable cytochrome o ubiquinol oxidase subunit III [K02299]
  cyoD (XFF4834R_chr32740): probable cytochrome o ubiquinol oxidase subunit iv [K02300]
  XFF4834R_chr36890: putative O-antigen ligase [K02847; EC 2.4.99.26]
  ftsI (XFF4834R_chr07780): Probable peptidoglycan synthetase ftsI [K03587; EC 3.4.16.4]
  mtgA (XFF4834R_chr15930): probable biosynthetic peptidoglycan transglycosylase [K03814; EC 2.4.99.28]
  XFF4834R_chr03470: probable vanillate o-demethylase oxygenase subunit [K03862; EC 1.14.13.82]
  XFF4834R_chr03460: putative vanillate o-demethylase oxidoreductase [K03863]
  ndh (XFF4834R_chr37140): probable NADH dehydrogenase [K03885; EC 1.6.5.9]
  mrcB (XFF4834R_chr15230): putative penicillin binding protein [K05365; EC 2.4.99.28, 3.4.16.4]
  mrcA (XFF4834R_chr12650): Probable penicillin-binding protein [K05366; EC 2.4.99.28, 3.4.16.4]
  pbpC (XFF4834R_chr33970): probable bifunctional penicillin-binding protein 1C [K05367; EC 2.4.99.28]
  mrdA (XFF4834R_chr06680): Probable penicillin-binding protein 2 (transpeptidase involved in peptidoglycan synthesis) [K05515; EC 3.4.16.4]
  dacC (XFF4834R_chr06730): Probable D-alanyl-D-alanine carboxypeptidase (penicillin-binding protein 6a) [K07258; EC 3.4.16.4]
  XFF4834R_chr33070: putative D-alanyl-D-alanine carboxypeptidase [K07260; EC 3.4.17.14]
  XFF4834R_chr28270: Putative cytochrome C2 [K08738]
  XFF4834R_chr38260: putative fatty acid desaturase protein [K22769; EC 1.14.19.-]
  XFF4834R_chr38270: putative oxidoreductase [K22770]

Name of this pathway: Metabolic pathways - Xanthomonas citri pv. fuscans
KEGG pathway xfu01100

[Modules complete in this genome]
  Valine/isoleucine biosynthesis, pyruvate => valine / 2-oxobutanoate => isoleucine (M00019)
  Shikimate pathway, phosphoenolpyruvate + erythrose-4P => chorismate (M00022)
  Tryptophan biosynthesis, chorismate => tryptophan (M00023)
  Phenylalanine biosynthesis, chorismate => phenylpyruvate => phenylalanine (M00024)
  Tyrosine biosynthesis, chorismate => HPP => tyrosine (M00025)
  Riboflavin biosynthesis, plants and bacteria, GTP => riboflavin/FMN/FAD (M00125)
  Tetrahydrofolate biosynthesis, GTP => THF (M00126)
  Histidine biosynthesis, PRPP => histidine (M00026)
  Ornithine biosynthesis, glutamate => ornithine (M00028)
  Methionine degradation (M00035)
  De novo purine biosynthesis, PRPP + glutamine => IMP (M00048)
  Adenine ribonucleotide biosynthesis, IMP => ADP,ATP (M00049)
  Guanine ribonucleotide biosynthesis, IMP => GDP,GTP (M00050)
  Pyrimidine ribonucleotide biosynthesis, UMP => UDP/UTP,CDP/CTP (M00052)
  Deoxyribonucleotide biosynthesis, ADP/GDP/CDP/UDP => dATP/dGTP/dCTP/dUTP (M00053)
  Methionine salvage pathway (M00034)
  Leucine degradation, leucine => acetoacetate + acetyl-CoA (M00036)
  beta-Oxidation, acyl-CoA synthesis (M00086)
  Glucuronate degradation, glucuronate => pyruvate + glyceraldehyde-3P (M00061)
  CMP-KDO biosynthesis, ribulose-5P => CMP-KDO (M00063)
  Cytochrome bd ubiquinol oxidase (M00153)
  Cysteine biosynthesis, homocysteine + serine => cysteine (M00338)
  Histidine degradation, histidine => N-formiminoglutamate => glutamate (M00045)
  NADH:quinone oxidoreductase, prokaryotes (M00144)
  Succinate dehydrogenase, prokaryotes (M00149)
  Citrate cycle, first carbon oxidation, oxaloacetate => 2-oxoglutarate (M00010)
  Citrate cycle, second carbon oxidation, 2-oxoglutarate => oxaloacetate (M00011)
  Glyoxylate cycle (M00012)
  Glycolysis, core module involving three-carbon compounds (M00002)
  Pentose phosphate pathway (Pentose phosphate cycle) (M00004)
  PRPP biosynthesis, ribose-5P => PRPP (M00005)
  Pentose phosphate pathway, oxidative phase, glucose-6P => ribulose-5P (M00006)
  Glycolysis (Embden-Meyerhof pathway), glucose => pyruvate (M00001)
  Glutathione biosynthesis, glutamate => glutathione (M00118)
  Pantothenate biosynthesis, valine/L-aspartate => pantothenate (M00119)
  Pentose phosphate pathway, non-oxidative phase, fructose-6P => ribose-5P (M00007)
  Entner-Doudoroff pathway, glucose-6P => glyceraldehyde-3P + pyruvate (M00008)
  Citrate cycle (TCA cycle, Krebs cycle) (M00009)
  Proline biosynthesis, glutamate => proline (M00015)
  Lysine biosynthesis, succinyl-DAP pathway, aspartate => lysine (M00016)
  Threonine biosynthesis, aspartate => homoserine => threonine (M00018)
  Coenzyme A biosynthesis, pantothenate => CoA (M00120)
  Heme biosynthesis, plants and bacteria, glutamate => heme (M00121)
  Cobalamin biosynthesis, cobyrinate a,c-diamide => cobalamin (M00122)
  Biotin biosynthesis, pimeloyl-ACP/CoA => biotin (M00123)
  Assimilatory sulfate reduction, sulfate => H2S (M00176)
  Cytochrome bc1 complex respiratory unit (M00151)
  Cytochrome c oxidase, prokaryotes (M00155)
  UDP-Glc biosynthesis, Glc => UDP-Glc (M00549)
  Galactonate degradation, De Ley-Doudoroff pathway, galactonate => glycerate-3P (M00552)
  Betaine biosynthesis, choline => betaine (M00555)
  Glycine cleavage system (M00621)
  Cytochrome o ubiquinol oxidase (M00417)
  Isoleucine biosynthesis, threonine => 2-oxobutanoate => isoleucine (M00570)
  F-type ATPase, prokaryotes and chloroplasts (M00157)
  Leucine biosynthesis, 2-oxoisovalerate => 2-oxoisocaproate (M00432)
  Fatty acid biosynthesis, initiation (M00082)
  Fatty acid biosynthesis, elongation (M00083)
  CAM (Crassulacean acid metabolism), dark (M00168)
  Pyruvate oxidation, pyruvate => acetyl-CoA (M00307)
  beta-Oxidation (M00087)
  Phosphatidylethanolamine (PE) biosynthesis, PA => PS => PE (M00093)
  Siroheme biosynthesis, glutamyl-tRNA => siroheme (M00846)
  dTDP-L-Rha biosynthesis, Glc-1P => dTDP-L-Rha (M00793)
  Arginine biosynthesis, glutamate => acetylcitrulline => arginine (M00845)
  Lipoic acid biosynthesis, plants and bacteria, octanoyl-ACP => dihydrolipoyl-E2/H (M00881)
  Molybdenum cofactor biosynthesis, GTP => molybdenum cofactor (M00880)
  Pyrimidine deoxyribonucleotide biosynthesis, UDP => dTTP (M00938)
  Hydroxyproline degradation, trans-4-hydroxy-L-proline => 2-oxoglutarate (M00948)
  Proline degradation, proline => glutamate (M00970)
  UDP-GlcNAc biosynthesis, prokaryotes, Fru-6P => UDP-GlcNAc (M00909)
  Adenine ribonucleotide degradation, AMP => Urate (M00958)
  UDP-MurNAc biosynthesis, Fru-6P => UDP-MurNAc (M00995)
  PreQ1 biosynthesis, GTP => 7-Aminomethyl-7-deazaguanine (M00988)
  UDP-GlcA/GalA biosynthesis, UDP-Glc => UDP-GlcA => UDP-GalA (M00999)
  UDP-MurNAc biosynthesis, anhMurNAc => UDP-MurNAc (M00996)
  UDP-Galf biosynthesis, UDP-Glc => UDP-Galf (M01004)
  Methylcitrate cycle (M00982)
  GDP-Man biosynthesis, Fru-6P => GDP-Man (M01000)
  GDP-6-deoxy-Tal biosynthesis, GDP-Man => GDP-6-deoxy-Tal (M01019)

[Related pathways]
  Glycolysis / Gluconeogenesis; Citrate cycle (TCA cycle); Pentose phosphate pathway; Pentose and glucuronate interconversions; Fructose and mannose metabolism; Galactose metabolism; Ascorbate and aldarate metabolism; Fatty acid biosynthesis; Fatty acid degradation; Ubiquinone and other terpenoid-quinone biosynthesis; Oxidative phosphorylation; Arginine biosynthesis; Purine metabolism; Pyrimidine metabolism; Alanine, aspartate and glutamate metabolism; Glycine, serine and threonine metabolism; Monobactam biosynthesis; Cysteine and methionine metabolism; Valine, leucine and isoleucine degradation; Valine, leucine and isoleucine biosynthesis; Lysine biosynthesis; Lysine degradation; Arginine and proline metabolism; Carbapenem biosynthesis; Histidine metabolism; Tyrosine metabolism; Phenylalanine metabolism; Chlorocyclohexane and chlorobenzene degradation; Benzoate degradation; Fluorobenzoate degradation; Tryptophan metabolism; Phenylalanine, tyrosine and tryptophan biosynthesis; Novobiocin biosynthesis; beta-Alanine metabolism; Taurine and hypotaurine metabolism; Selenocompound metabolism; Cyanoamino acid metabolism; D-Amino acid metabolism; Glutathione metabolism; Starch and sucrose metabolism; Other glycan degradation; Amino sugar and nucleotide sugar metabolism; Streptomycin biosynthesis; Polyketide sugar unit biosynthesis; Acarbose and validamycin biosynthesis; Lipopolysaccharide biosynthesis; O-Antigen nucleotide sugar biosynthesis; Exopolysaccharide biosynthesis; Peptidoglycan biosynthesis; Teichoic acid biosynthesis; Glycerolipid metabolism; Inositol phosphate metabolism; Glycerophospholipid metabolism; Ether lipid metabolism; alpha-Linolenic acid metabolism; Sphingolipid metabolism; Pyruvate metabolism; Toluene degradation; Chloroalkane and chloroalkene degradation; Naphthalene degradation; Aminobenzoate degradation; Glyoxylate and dicarboxylate metabolism; Nitrotoluene degradation; Propanoate metabolism; Styrene degradation; Butanoate metabolism; C5-Branched dibasic acid metabolism; One carbon pool by folate; Methane metabolism; Thiamine metabolism; Riboflavin metabolism; Vitamin B6 metabolism; Nicotinate and nicotinamide metabolism; Pantothenate and CoA biosynthesis; Biotin metabolism; Lipoic acid metabolism; Folate biosynthesis; Porphyrin metabolism; Terpenoid backbone biosynthesis; Pinene, camphor and geraniol degradation; Nitrogen metabolism; Sulfur metabolism; Caprolactam degradation; Degradation of flavonoids; Biosynthesis of various alkaloids; Biosynthesis of various plant secondary metabolites; Biosynthesis of unsaturated fatty acids; Biosynthesis of siderophore group nonribosomal peptides
